L-glutamine biosynthesis I in an organism or community that the file does not name
Subsystem of GCA_006742065.1 (dienerlab/2026_strain_course), a genome-scale metabolic model of an organism or community that the file does not name. It holds 3 reactions and 2 genes.

reaction | equation | compartment | EC | gene rule | PMID
L-Glutamate:ammonia ligase (ADP-forming) | NH3 + ATP + L-Glutamate → Phosphate + H+ + ADP + L-Glutamine | cytosol | 6.3.1.2 | AP019716_1_2059 or AP019716_1_2733 | -
glutamine synthetase, putative | NH3 + ATP + Undecaprenyl-diphospho-N-acetylmuramoyl-(N-acetylglucosamine)-L-alanyl-D-glutamyl-L-lysyl-D-alanyl-D-alanine → Phosphate + H+ + ADP + Undecaprenyl-diphospho-N-acetylmuramoyl-(N-acetylglucosamine)-L-alanyl-D-glutaminyl-L-lysyl-D-alanyl-D-alanine | cytosol | 6.3.1.2 | AP019716_1_2059 or AP019716_1_2733 | -
glutamine synthetase, putative | NH3 + ATP + Undecaprenyl-diphospho-N-acetylmuramoyl--N-acetylglucosamine-L-ala-D-glu-meso-2-6-diaminopimeloyl-D-ala-D-ala → Phosphate + H+ + ADP + Undecaprenyl-diphospho-N-acetylmuramoyl-(N-acetylglucosamine)-L-alanyl-D-glutaminyl-meso-2,6-diaminopimeloyl-D-alanyl-D-alanine | cytosol | 6.3.1.2 | AP019716_1_2059 or AP019716_1_2733 | -